D-Alanine metabolism in an organism or community that the file does not name
Subsystem of iGEL601 (margu2/iGEL604-GEM), a genome-scale metabolic model of an organism or community that the file does not name. It holds 3 reactions and 3 genes.
The model file names no subsystems; reactions are grouped by the subsystem or pathway that their identifiers have in BiGG, VMH, KEGG or MetaCyc, so a group may be only a fragment of its pathway.

reaction | equation | compartment | EC | gene rule | PMID
alanine racemase | L-Alanine <-> D-Alanine | several | - | IB49_11415 | -
D-Alanine:2-oxoglutarate aminotransferase | 2-Oxoglutarate + D-Alanine <-> Pyruvate + D-Glutamate | several | - | IB49_05190 | -
D-alanine:D-alanine ligase (ADP-forming) | ATP + 2 D-Alanine -> ADP + Orthophosphate + H+ + D-Alanyl-D-alanine | several | - | IB49_11375 | -

Genes: IB49_11415, IB49_05190, IB49_11375